One subsystem of AGORA2 Salmonella enterica subsp enterica serovar Enteritidis str 20037, a genome-scale metabolic model of Salmonella enterica subsp enterica serovar Enteritidis str 20037, version 2.01: 6 reactions and 4 genes.

- Apigenin 7-O-beta-D-glucoside + UDP-apiose <=> Apigenin 7-O-[beta-D-apiosyl-(1->2)-beta-D-glucoside] + proton + UDP in the cytosol. UDP-apiose:apigenin 7-O-beta-D-glucoside 2-O-beta-D-apiofuranosyltransferase, encoded by SE20037_RS43745.
- Arabinotriose + 2 Water => 3 L-arabinose in the periplasm. arabinotriose arabinosidase, periplasmatic, no gene assigned.
- L-arabinose + ATP <=> ADP + beta-L-Arabinose 1-phosphate in the cytosol. ATP:L-arabinose 1-phosphotransferase, encoded by WP_000143967.1 or SE20037_RS40265.
- Water + Melibiose => D-Galactose + D-glucose in the cytosol. a-galactosidase (melibiose) (EC 3.2.1.22), encoded by SE20037_RS35335. MetaNetX MNXR93706.
- Water + Stachyose <=> D-Galactose + Raffinose in the cytosol. a-galactosidase (stachyose) (EC 3.2.1.22), encoded by SE20037_RS35335. MetaNetX MNXR35877.
- Water + Raffinose => D-Galactose + Sucrose in the cytosol. Raffinose galactohydrolase (EC 3.2.1.22), encoded by SE20037_RS35335. MetaNetX MNXR32322.

Genes: SE20037_RS43745, WP_000143967.1, SE20037_RS40265, SE20037_RS35335

Subsystem: Plant polysaccharide degradation